# Biosynthesis of secondary metabolites - Allobosea sp. Tri-49 (part 2 of 3)
KEGG pathway boi01110
Organism: Allobosea sp. Tri-49 (Prokaryotes > Bacteria > Alphaproteobacteria > Allobosea)
Genes are placed on KEGG's reference pathway by orthology. The organism may not use every step.

Ornithine-ammonia cycle (module M00978, partly present)
3) Carbamoyl phosphate <=> L-Citrulline. Carbamoyl phosphate + L-Ornithine <=> Orthophosphate + L-Citrulline (R01398, EC 2.1.3.3). Catalysed by ornithine carbamoyltransferase: BLM15_20485.
4) L-Citrulline <=> N-(L-Arginino)succinate. ATP + L-Citrulline + L-Aspartate <=> AMP + Diphosphate + N-(L-Arginino)succinate (R01954, EC 6.3.4.5). Catalysed by argininosuccinate synthase: BLM15_16685.
5) N-(L-Arginino)succinate <=> L-Arginine. N-(L-Arginino)succinate <=> Fumarate + L-Arginine (R01086, EC 4.3.2.1). Catalysed by argininosuccinate lyase: BLM15_15575, BLM15_22855, BLM15_27105, BLM15_28285.
6) L-Arginine <=> CO2 + Ammonia. Reaction R13308. No gene is listed for this step.

Pantothenate biosynthesis, valine/L-aspartate => pantothenate (module M00119, partly present)
1) L-Valine <=> 3-Methyl-2-oxobutanoic acid. Reaction R01214 (BLM15_00535, BLM15_09280, BLM15_14345), as in step 5 of module M00019.
2) 3-Methyl-2-oxobutanoic acid <=> 2-Dehydropantoate. 5,10-Methylenetetrahydrofolate + 3-Methyl-2-oxobutanoic acid + H2O <=> Tetrahydrofolate + 2-Dehydropantoate (R01226, EC 2.1.2.11). Catalysed by 3-methyl-2-oxobutanoate hydroxymethyltransferase: BLM15_06785.
3) 2-Dehydropantoate <=> (R)-Pantoate. (R)-Pantoate + NADP+ <=> 2-Dehydropantoate + NADPH + H+ (R02472, EC 1.1.1.169). Catalysed by 2-dehydropantoate 2-reductase: BLM15_00865, BLM15_12105, BLM15_19375.
4) New starting compound: L-Aspartate <=> beta-Alanine. Reaction R00489. No gene is listed for this step.
5) (R)-Pantoate + beta-Alanine <=> Pantothenate. ATP + (R)-Pantoate + beta-Alanine <=> AMP + Diphosphate + Pantothenate (R02473, EC 6.3.2.1). Catalysed by pantoate--beta-alanine ligase: BLM15_04165.

Phenylalanine biosynthesis, chorismate => phenylpyruvate => phenylalanine (module M00024, partly present)
1) Chorismate <=> Prephenate. Reaction R01715. No gene is listed for this step.
2) Prephenate <=> Phenylpyruvate. Prephenate <=> Phenylpyruvate + H2O + CO2 (R01373, EC 4.2.1.51, 4.2.1.91). Catalysed by cyclohexadienyl dehydratase: BLM15_21055; prephenate dehydratase: BLM15_15970.
3) Phenylpyruvate <=> L-Phenylalanine. L-Phenylalanine + 2-Oxoglutarate <=> Phenylpyruvate + L-Glutamate (R00694, EC 2.6.1.1, 2.6.1.57, 2.6.1.9). Catalysed by aspartate aminotransferase: BLM15_13765, BLM15_17605; histidinol-phosphate aminotransferase: BLM15_02890, BLM15_15745; aromatic-amino-acid transaminase: BLM15_28260.

C10-C20 isoprenoid biosynthesis, bacteria (module M00364, partly present)
1) Dimethylallyl diphosphate + Isopentenyl diphosphate <=> Geranyl diphosphate. Dimethylallyl diphosphate + Isopentenyl diphosphate <=> Diphosphate + Geranyl diphosphate (R01658, EC 2.5.1.1). Catalysed by farnesyl diphosphate synthase: BLM15_23435.
2) Geranyl diphosphate + Isopentenyl diphosphate <=> trans,trans-Farnesyl diphosphate. Geranyl diphosphate + Isopentenyl diphosphate <=> Diphosphate + trans,trans-Farnesyl diphosphate (R02003, EC 2.5.1.10). Catalysed by farnesyl diphosphate synthase: BLM15_23435.
3) trans,trans-Farnesyl diphosphate + Isopentenyl diphosphate <=> Geranylgeranyl diphosphate. Reaction R02061. No gene is listed for this step.

Tyrosine biosynthesis, chorismate => arogenate => tyrosine (module M00040, partly present)
1) Chorismate <=> Prephenate. Reaction R01715. No gene is listed for this step.
2) Prephenate <=> L-Arogenate. Oxaloacetate + L-Arogenate <=> L-Aspartate + Prephenate (R01731, EC 2.6.1.57). Catalysed by aromatic-amino-acid transaminase: BLM15_28260.
3) L-Arogenate <=> L-Tyrosine. L-Arogenate + NAD+ <=> L-Tyrosine + CO2 + NADH + H+ (R00732, EC 1.3.1.43). Catalysed by cyclohexadieny/prephenate dehydrogenase: BLM15_15740.

Further reactions
* 3-Oxo-OPC8-CoA <=> OPC6-CoA. OPC6-CoA + Acetyl-CoA <=> CoA + 3-Oxo-OPC8-CoA (R07891, EC 2.3.1.16). Catalysed by acetyl-CoA acyltransferase: BLM15_27300.
* 3-Oxo-OPC6-CoA <=> OPC4-CoA. OPC4-CoA + Acetyl-CoA <=> CoA + 3-Oxo-OPC6-CoA (R07895, EC 2.3.1.16). Catalysed by acetyl-CoA acyltransferase: BLM15_27300.
* 3-Oxo-OPC4-CoA <=> (+)-7-Isojasmonic acid CoA. (+)-7-Isojasmonic acid CoA + Acetyl-CoA <=> CoA + 3-Oxo-OPC4-CoA (R07899, EC 2.3.1.16). Catalysed by acetyl-CoA acyltransferase: BLM15_27300.
* Geranylgeranyl diphosphate <=> Prephytoene diphosphate. 2 Geranylgeranyl diphosphate <=> Diphosphate + Prephytoene diphosphate (R02065, EC 2.5.1.32). Catalysed by 15-cis-phytoene synthase: BLM15_09675.
* Prephytoene diphosphate <=> 15-cis-Phytoene. Prephytoene diphosphate <=> Diphosphate + 15-cis-Phytoene (R04218, EC 2.5.1.32). Catalysed by 15-cis-phytoene synthase: BLM15_09675.
* Acetyl-CoA <=> Acetoacetyl-CoA. 2 Acetyl-CoA <=> CoA + Acetoacetyl-CoA (R00238, EC 2.3.1.16, 2.3.1.9). Catalysed by acetyl-CoA C-acetyltransferase: BLM15_09370, BLM15_09480, BLM15_15160, BLM15_17815, BLM15_23465, BLM15_27300, BLM15_27780.
* (S)-3-Hydroxy-3-methylglutaryl-CoA <=> (R)-Mevalonate. (R)-Mevalonate + CoA + 2 NAD+ <=> (S)-3-Hydroxy-3-methylglutaryl-CoA + 2 NADH + 2 H+ (R02081, EC 1.1.1.88). Catalysed by hydroxymethylglutaryl-CoA reductase: BLM15_06145.
* (5S,6S)-6-Amino-5-hydroxycyclohexa-1,3-diene-1-carboxylate <=> (1R,6S)-6-Amino-5-oxocyclohex-2-ene-1-carboxylate (R09707, EC 5.3.3.17). Catalysed by trans-2,3-dihydro-3-hydroxyanthranilate isomerase: BLM15_01930, BLM15_06670.
* 5-Methylphenazine-1-carboxylate <=> Pyocyanine. 5-Methylphenazine-1-carboxylate + NADH + Oxygen <=> Pyocyanine + NAD+ + CO2 + H2O (R11346, EC 1.14.13.218). Catalysed by 5-methylphenazine-1-carboxylate 1-monooxygenase: BLM15_12140, BLM15_12830.
* Chorismate <=> Isochorismate (R01717, EC 5.4.4.2). Catalysed by isochorismate synthase: BLM15_10810.
* 2-Phosphoglycolate <=> Glycolate. 2-Phosphoglycolate + H2O <=> Glycolate + Orthophosphate (R01334, EC 3.1.3.18). Catalysed by phosphoglycolate phosphatase: BLM15_03905, BLM15_11315, BLM15_15475.
* Glycolate + Oxygen <=> Glyoxylate + Hydrogen peroxide (R00475, EC 1.1.3.15). Catalysed by glycolate dehydrogenase FAD-linked subunit: BLM15_13250; glycolate dehydrogenase FAD-binding subunit: BLM15_13245; glycolate dehydrogenase iron-sulfur subunit: BLM15_13235.
* Glyoxylate + L-Glutamate <=> 2-Oxoglutarate + Glycine. Glycine + 2-Oxoglutarate <=> Glyoxylate + L-Glutamate (R00372, EC 2.6.1.44, 2.6.1.-). Catalysed by alanine-glyoxylate transaminase / serine-glyoxylate transaminase / serine-pyruvate transaminase: BLM15_02025, BLM15_15830; 2-aminoadipate transaminase: BLM15_27830.
* Glycine <=> L-Serine. 5,10-Methylenetetrahydrofolate + Glycine + H2O <=> Tetrahydrofolate + L-Serine (R00945, EC 2.1.2.1). Catalysed by glycine hydroxymethyltransferase: BLM15_09825, glyA (BLM15_10165).
* L-Serine + Glyoxylate <=> Hydroxypyruvate + Glycine (R00588, EC 2.6.1.45). Catalysed by alanine-glyoxylate transaminase / serine-glyoxylate transaminase / serine-pyruvate transaminase: BLM15_02025, BLM15_15830.
* Hydroxypyruvate <=> D-Glycerate. D-Glycerate + NAD+ <=> Hydroxypyruvate + NADH + H+ (R01388, EC 1.1.1.26, 1.1.1.81). Catalysed by glyoxylate reductase: BLM15_17560; glyoxylate/hydroxypyruvate reductase: BLM15_17020, BLM15_20685.
* Hydroxypyruvate <=> D-Glycerate. D-Glycerate + NADP+ <=> Hydroxypyruvate + NADPH + H+ (R01392, EC 1.1.1.79, 1.1.1.81). Catalysed by glyoxylate/hydroxypyruvate reductase: BLM15_17020, BLM15_20685.
* Glycine <=> Ammonia. Glycine + Tetrahydrofolate + NAD+ <=> 5,10-Methylenetetrahydrofolate + Ammonia + CO2 + NADH + H+ (R01221, EC 1.4.1.27). Catalysed by glycine cleavage system P protein (glycine dehydrogenase) subunit 1: BLM15_14765; glycine cleavage system P protein (glycine dehydrogenase) subunit 2: BLM15_14760; dihydrolipoyl dehydrogenase: BLM15_06505, BLM15_22910, BLM15_26810; glycine cleavage system T protein (aminomethyltransferase): gcvT (BLM15_14775); glycine cleavage system H protein: BLM15_14770.
* Demethylmenaquinol <=> Menaquinol. Demethylmenaquinol + S-Adenosyl-L-methionine <=> Menaquinol + S-Adenosyl-L-homocysteine (R09736, EC 2.1.1.163). Catalysed by demethylmenaquinone methyltransferase / 2-methoxy-6-polyprenyl-1,4-benzoquinol methylase: BLM15_20800.
* D-Fructose 6-phosphate <=> D-Mannose 6-phosphate. D-Mannose 6-phosphate <=> D-Fructose 6-phosphate (R00772, EC 5.3.1.8). Catalysed by mannose-6-phosphate isomerase: BLM15_02920; mannose-1-phosphate guanylyltransferase / mannose-6-phosphate isomerase: BLM15_01020, BLM15_08070.
* D-Mannose 6-phosphate <=> D-Mannose 1-phosphate (R01818, EC 5.4.2.8). Catalysed by phosphomannomutase / phosphoglucomutase: BLM15_20755.
* D-Mannose 1-phosphate <=> GDP-mannose. GTP + D-Mannose 1-phosphate <=> Diphosphate + GDP-mannose (R00885, EC 2.7.7.13). Catalysed by mannose-1-phosphate guanylyltransferase / mannose-6-phosphate isomerase: BLM15_01020, BLM15_08070.
* L-Galactose <=> L-Galactono-1,4-lactone. L-Galactose + NAD+ <=> L-Galactono-1,4-lactone + NADH + H+ (R07675, EC 1.1.1.122). Catalysed by D-threo-aldose 1-dehydrogenase: BLM15_22795.
* Glycine <=> 5-Aminolevulinate. Succinyl-CoA + Glycine <=> 5-Aminolevulinate + CoA + CO2 (R00830, EC 2.3.1.37). Catalysed by 5-aminolevulinate synthase: BLM15_21305.
* Anthranilate <=> Anthraniloyl-CoA. ATP + Anthranilate + CoA <=> AMP + Diphosphate + Anthraniloyl-CoA (R00982, EC 6.2.1.32). Catalysed by 2-aminobenzoate-CoA ligase: BLM15_06845.
* Anthraniloyl-CoA <=> 2-Methylquinolin-4-ol. Anthraniloyl-CoA + 2 Malonyl-CoA <=> 2-Methylquinolin-4-ol + 3 CO2 + 3 CoA (R12049, EC 2.3.1.-). Catalysed by acyl carrier protein: BLM15_07060.
* Indoleglycerol phosphate <=> Indole. Indoleglycerol phosphate <=> Indole + D-Glyceraldehyde 3-phosphate (R02340, EC 4.2.1.20). Catalysed by tryptophan synthase alpha chain: BLM15_19620; tryptophan synthase beta chain: BLM15_19590.
* L-Methionine <=> S-Adenosyl-L-methionine. Orthophosphate + Diphosphate + S-Adenosyl-L-methionine <=> ATP + L-Methionine + H2O (R00177, EC 2.5.1.6). Catalysed by S-adenosylmethionine synthetase: BLM15_21195.
* L-Arogenate <=> L-Phenylalanine. L-Arogenate <=> L-Phenylalanine + H2O + CO2 (R00691, EC 4.2.1.51, 4.2.1.91). Catalysed by cyclohexadienyl dehydratase: BLM15_21055; prephenate dehydratase: BLM15_15970.
* 3-Dehydroshikimate <=> 3,4-Dihydroxybenzoate. 3-Dehydroshikimate <=> 3,4-Dihydroxybenzoate + H2O (R01627, EC 4.2.1.118). Catalysed by 3-dehydroshikimate dehydratase: BLM15_13580.
* L-Glutamate + L-Cysteine => gamma-L-Glutamyl-L-cysteine. ATP + L-Glutamate + L-Cysteine <=> ADP + Orthophosphate + gamma-L-Glutamyl-L-cysteine (R00894, EC 6.3.2.2). Catalysed by glutamate---cysteine ligase: BLM15_14935.
* trans,trans-Farnesyl diphosphate <=> di-trans,poly-cis-Undecaprenyl diphosphate. trans,trans-Farnesyl diphosphate + 8 Isopentenyl diphosphate <=> di-trans,poly-cis-Undecaprenyl diphosphate + 8 Diphosphate (R06447, EC 2.5.1.31). Catalysed by undecaprenyl diphosphate synthase: BLM15_05665.
* trans,trans-Farnesyl diphosphate <=> all-trans-Octaprenyl diphosphate. trans,trans-Farnesyl diphosphate + 5 Isopentenyl diphosphate <=> all-trans-Octaprenyl diphosphate + 5 Diphosphate (R09248, EC 2.5.1.90). Catalysed by octaprenyl-diphosphate synthase: BLM15_14630.
* Acyl-carrier protein + Malonyl-CoA <=> Malonyl-[acyl-carrier protein]. Malonyl-CoA + Acyl-carrier protein <=> CoA + Malonyl-[acyl-carrier protein] (R01626, EC 2.3.1.39). Catalysed by [acyl-carrier-protein] S-malonyltransferase: BLM15_07070.
* Acetyl-CoA <=> Malonyl-CoA. ATP + Acetyl-CoA + HCO3- <=> ADP + Orthophosphate + Malonyl-CoA (R00742, EC 6.4.1.2). Catalysed by acetyl-CoA carboxylase, biotin carboxylase subunit: BLM15_04740; acetyl-CoA carboxylase carboxyl transferase subunit alpha: BLM15_23535; acetyl-CoA carboxylase carboxyl transferase subunit beta: BLM15_19625; acetyl-CoA carboxylase biotin carboxyl carrier protein: BLM15_04735.
* Acetaldehyde <=> Acetate. Acetaldehyde + NAD+ + H2O <=> Acetate + NADH + H+ (R00710, EC 1.2.1.3). Catalysed by aldehyde dehydrogenase (NAD+): BLM15_09405, BLM15_11325, BLM15_13615, BLM15_16950.
* Acetate <=> Acetyl-CoA. ATP + Acetate + CoA <=> AMP + Diphosphate + Acetyl-CoA (R00235, EC 6.2.1.1). Catalysed by acetyl-CoA synthetase: BLM15_27250, BLM15_27740.
* Propanoyl-CoA + Acetyl-CoA <=> 2-Methylacetoacetyl-CoA. Propanoyl-CoA + Acetyl-CoA <=> CoA + 2-Methylacetoacetyl-CoA (R00927, EC 2.3.1.16). Catalysed by acetyl-CoA acyltransferase: BLM15_27300.
* cis-beta-D-Glucosyl-2-hydroxycinnamate <=> cis-2-Hydroxycinnamate. cis-beta-D-Glucosyl-2-hydroxycinnamate + H2O <=> cis-2-Hydroxycinnamate + D-Glucose (R04998, EC 3.2.1.21). Catalysed by beta-glucosidase: BLM15_01130.
* Malonyl-CoA <=> Dodecanoyl-[acyl-carrier protein]. Malonyl-CoA + Acetyl-CoA <=> Dodecanoyl-[acyl-carrier protein] (R11671). Catalysed by 3-oxoacyl-[acyl-carrier protein] reductase: fabG (BLM15_00210), BLM15_01075, BLM15_02215, BLM15_07065, BLM15_18535, BLM15_18570, BLM15_21675, BLM15_26200, BLM15_28160; enoyl-[acyl-carrier protein] reductase I: BLM15_17530, BLM15_24640; [acyl-carrier-protein] S-malonyltransferase: BLM15_07070.
* L-Aspartate <=> Oxaloacetate. L-Aspartate + 2-Oxoglutarate <=> Oxaloacetate + L-Glutamate (R00355, EC 2.6.1.1). Catalysed by aspartate aminotransferase: BLM15_13765, BLM15_17605.
* Oxaloacetate <=> Phosphoenolpyruvate. ATP + Oxaloacetate <=> ADP + Phosphoenolpyruvate + CO2 (R00341, EC 4.1.1.49). Catalysed by phosphoenolpyruvate carboxykinase (ATP): BLM15_20940.
* Pyruvate <=> Phosphoenolpyruvate. ATP + Pyruvate <=> ADP + Phosphoenolpyruvate (R00200, EC 2.7.1.40). Catalysed by pyruvate kinase: BLM15_27005.
* Pyruvate <=> Acetyl-CoA. Pyruvate + CoA + NAD+ <=> Acetyl-CoA + CO2 + NADH + H+ (R00209, EC 1.2.1.104). Catalysed by pyruvate dehydrogenase E1 component subunit alpha: BLM15_06525; pyruvate dehydrogenase E1 component subunit beta: BLM15_06520; pyruvate dehydrogenase E1 component: BLM15_25945; dihydrolipoyl dehydrogenase: BLM15_06505, BLM15_22910, BLM15_26810; pyruvate dehydrogenase E2 component (dihydrolipoyllysine-residue acetyltransferase): BLM15_06515.
* Sinapyl alcohol <=> Syringyl lignin (R03919, EC 1.11.1.21). Catalysed by catalase-peroxidase: BLM15_02590.
* Dopamine <=> 3,4-Dihydroxyphenylacetaldehyde. Dopamine + H2O + Oxygen <=> 3,4-Dihydroxyphenylacetaldehyde + Ammonia + Hydrogen peroxide (R04300, EC 1.4.3.4). Catalysed by monoamine oxidase: BLM15_02760.
* L-Tyrosine <=> 3-(4-Hydroxyphenyl)pyruvate. L-Tyrosine + 2-Oxoglutarate <=> 3-(4-Hydroxyphenyl)pyruvate + L-Glutamate (R00734, EC 2.6.1.1, 2.6.1.57, 2.6.1.9). Catalysed by aspartate aminotransferase: BLM15_13765, BLM15_17605; histidinol-phosphate aminotransferase: BLM15_02890, BLM15_15745; aromatic-amino-acid transaminase: BLM15_28260.
* Coniferyl alcohol <=> Guaiacyl lignin (R02596, EC 1.11.1.21). Catalysed by catalase-peroxidase: BLM15_02590.
* 4-Coumaryl alcohol <=> p-Hydroxyphenyl lignin (R04007, EC 1.11.1.21). Catalysed by catalase-peroxidase: BLM15_02590.
* Dimethylallyl diphosphate <=> tRNA containing 6-isopentenyladenosine. Dimethylallyl diphosphate + tRNA adenine <=> Diphosphate + tRNA containing 6-isopentenyladenosine (R01122, EC 2.5.1.75). Catalysed by tRNA dimethylallyltransferase: BLM15_01790.
* Dimethylallyl diphosphate <=> 1-Hydroxy-2-methyl-2-butenyl 4-diphosphate. Dimethylallyl diphosphate + 2 Oxidized ferredoxin + H2O <=> 1-Hydroxy-2-methyl-2-butenyl 4-diphosphate + 2 Reduced ferredoxin + 2 H+ (R08210, EC 1.17.7.4). Catalysed by 4-hydroxy-3-methylbut-2-en-1-yl diphosphate reductase: BLM15_14885.
* Menaquinone <=> Menaquinol. Menaquinone + H+ + NADH <=> Menaquinol + NAD+ (R02964, EC 1.6.5.2). Catalysed by NAD(P)H dehydrogenase (quinone): BLM15_00085, BLM15_27650; NAD(P)H dehydrogenase (quinone): BLM15_08285.
* Phenazine-1-carboxylate <=> 1-Hydroxyphenazine. Phenazine-1-carboxylate + NADH + Oxygen + H+ <=> 1-Hydroxyphenazine + NAD+ + CO2 + H2O (R11578, EC 1.14.13.218). Catalysed by 5-methylphenazine-1-carboxylate 1-monooxygenase: BLM15_12140, BLM15_12830.
* Isochorismate <=> (2S,3S)-2,3-Dihydro-2,3-dihydroxybenzoate. Isochorismate + H2O <=> (2S,3S)-2,3-Dihydro-2,3-dihydroxybenzoate + Pyruvate (R03037, EC 3.3.2.1). Catalysed by bifunctional isochorismate lyase / aryl carrier protein: BLM15_10800.
* (2S,3S)-2,3-Dihydro-2,3-dihydroxybenzoate <=> 2,3-Dihydroxybenzoate. (2S,3S)-2,3-Dihydro-2,3-dihydroxybenzoate + NAD+ <=> 2,3-Dihydroxybenzoate + NADH + H+ (R01505, EC 1.3.1.28). Catalysed by 2,3-dihydro-2,3-dihydroxybenzoate dehydrogenase: BLM15_10795.
* 2,3-Dihydroxybenzoate <=> Enterochelin. 6 ATP + 3 2,3-Dihydroxybenzoate + 3 L-Serine <=> Enterochelin + 6 AMP + 6 Diphosphate (R07644, EC 6.3.2.14). Catalysed by bifunctional isochorismate lyase / aryl carrier protein: BLM15_10800; enterobactin synthetase component D / holo-[acyl-carrier protein] synthase: BLM15_10790; 2,3-dihydroxybenzoate---[aryl-carrier protein] ligase: entE (BLM15_10805); L-serine---[L-seryl-carrier protein] ligase: BLM15_10825.
* Phylloquinol <=> Phylloquinone. Phylloquinone + NADH + H+ <=> Phylloquinol + NAD+ (R03816, EC 1.6.5.2). Catalysed by NAD(P)H dehydrogenase (quinone): BLM15_00085, BLM15_27650; NAD(P)H dehydrogenase (quinone): BLM15_08285.
* 2-Oxoglutarate <=> Succinyl-CoA. 2-Oxoglutarate + CoA + NAD+ <=> Succinyl-CoA + CO2 + NADH + H+ (R08549, EC 1.2.1.105). Catalysed by 2-oxoglutarate dehydrogenase E1 component: BLM15_26790; dihydrolipoyl dehydrogenase: BLM15_06505, BLM15_22910, BLM15_26810; 2-oxoglutarate dehydrogenase E2 component (dihydrolipoamide succinyltransferase): BLM15_26795.
* L-Glutamate <=> 2-Oxoglutarate. 2 L-Glutamate + NADP+ <=> L-Glutamine + 2-Oxoglutarate + NADPH + H+ (R00114, EC 1.4.1.13). Catalysed by glutamate synthase (NADPH) large chain: BLM15_23600; glutamate synthase (NADPH) small chain: gltD (BLM15_23595).
* L-Glutamate <=> L-Glutamyl 5-phosphate. ATP + L-Glutamate <=> ADP + L-Glutamyl 5-phosphate (R00239, EC 2.7.2.11). Catalysed by glutamate 5-kinase: BLM15_23335.
* L-Glutamate <=> N-Acetyl-L-glutamate. Acetyl-CoA + L-Glutamate <=> CoA + N-Acetyl-L-glutamate (R00259, EC 2.3.1.1). Catalysed by glutamate N-acetyltransferase / amino-acid N-acetyltransferase: BLM15_23575; N-acetylglutamate synthase: BLM15_23515.
* N-Acetyl-L-glutamate <=> N-Acetyl-L-glutamate 5-phosphate. ATP + N-Acetyl-L-glutamate <=> ADP + N-Acetyl-L-glutamate 5-phosphate (R02649, EC 2.7.2.8). Catalysed by acetylglutamate kinase: BLM15_24925.
* Uroporphyrinogen I <=> Coproporphyrinogen I. Uroporphyrinogen I <=> Coproporphyrinogen I + 4 CO2 (R04972, EC 4.1.1.37). Catalysed by uroporphyrinogen decarboxylase: BLM15_21370.
* Heme <=> Heme O. Heme + H2O + trans,trans-Farnesyl diphosphate <=> Heme O + Diphosphate (R07411, EC 2.5.1.141). Catalysed by heme o synthase: BLM15_14800.
* Heme O <=> Heme A. Heme O + H2O + 2 Acceptor <=> Heme A + 2 Reduced acceptor (R07412, EC 1.17.99.9). Catalysed by heme a synthase: BLM15_09890.
* Heme <=> Biliverdin-IX-delta. Heme + 3 Reduced acceptor + 3 Oxygen <=> Biliverdin-IX-delta + CO + Fe2+ + 3 Acceptor + 3 H2O (R11816, EC 1.14.99.58). Catalysed by heme oxygenase (biliverdin-IX-beta and delta-forming): BLM15_20935.
* 3-Phospho-D-glycerate <=> 3-Phospho-D-glyceroyl phosphate. ATP + 3-Phospho-D-glycerate <=> ADP + 3-Phospho-D-glyceroyl phosphate (R01512, EC 2.7.2.3). Catalysed by phosphoglycerate kinase: BLM15_28635.
* 3-Phospho-D-glycerate <=> 3-Phosphonooxypyruvate. 3-Phospho-D-glycerate + NAD+ <=> 3-Phosphonooxypyruvate + NADH + H+ (R01513, EC 1.1.1.95). Catalysed by D-3-phosphoglycerate dehydrogenase / 2-oxoglutarate reductase: BLM15_22365, BLM15_27695.
* L-Serine <=> Pyruvate. L-Serine <=> Pyruvate + Ammonia (R00220, EC 4.3.1.17, 4.3.1.19). Catalysed by threonine dehydratase: BLM15_04135, BLM15_05215, BLM15_10260, BLM15_15350, BLM15_22565, BLM15_24055; L-serine/L-threonine ammonia-lyase: BLM15_29335.
* L-Serine <=> O-Phospho-L-serine. O-Phospho-L-serine + H2O <=> L-Serine + Orthophosphate (R00582, EC 3.1.3.3). Catalysed by phosphoserine phosphatase: BLM15_01785.
* O-Phospho-L-serine <=> 3-Phosphonooxypyruvate. O-Phospho-L-serine + 2-Oxoglutarate <=> 3-Phosphonooxypyruvate + L-Glutamate (R04173, EC 2.6.1.52). Catalysed by phosphoserine aminotransferase: BLM15_27700.
* L-Cystathionine <=> L-Homocysteine. L-Cystathionine + H2O <=> L-Homocysteine + Ammonia + Pyruvate (R01286, EC 4.4.1.13). Catalysed by cysteine-S-conjugate beta-lyase: BLM15_00405, BLM15_00950, BLM15_08180; cysteine-S-conjugate beta-lyase: BLM15_14005.
* L-Homocysteine <=> L-Methionine. 5-Methyltetrahydrofolate + L-Homocysteine <=> Tetrahydrofolate + L-Methionine (R00946, EC 2.1.1.13). Catalysed by 5-methyltetrahydrofolate--homocysteine methyltransferase: BLM15_01160.
* 2-(2'-Methylthio)ethylmalic acid <=> 3-(2'-Methylthio)ethylmalic acid (R08620, EC 4.2.1.170). Catalysed by 3-isopropylmalate/(R)-2-methylmalate dehydratase large subunit: BLM15_13955.
* 2-Oxo-5-methylthiopentanoic acid <=> Homomethionine. 2-Oxo-5-methylthiopentanoic acid + L-Amino acid <=> Homomethionine + 2-Oxo acid (R08622, EC 2.6.1.-). Catalysed by branched-chain amino acid aminotransferase: BLM15_00535, BLM15_09280, BLM15_14345.
* L-Homocysteine <=> L-Methionine. 5-Methyltetrahydropteroyltri-L-glutamate + L-Homocysteine <=> Tetrahydropteroyltri-L-glutamate + L-Methionine (R04405, EC 2.1.1.14). Catalysed by 5-methyltetrahydropteroyltriglutamate--homocysteine methyltransferase: BLM15_11445.
* D-Glycerate <=> 2-Phospho-D-glycerate. D-Glycerate + ATP <=> 2-Phospho-D-glycerate + ADP (R08572, EC 2.7.1.165). Catalysed by glycerate 2-kinase: BLM15_27015.
* 2-Phospho-D-glycerate <=> Phosphoenolpyruvate. 2-Phospho-D-glycerate <=> Phosphoenolpyruvate + H2O (R00658, EC 4.2.1.11). Catalysed by enolase 1/2/3: BLM15_07870.
* 2-Phospho-D-glycerate <=> 3-Phospho-D-glycerate (R01518, EC 5.4.2.12). Catalysed by 2,3-bisphosphoglycerate-independent phosphoglycerate mutase: BLM15_00075.
* Ammonia <=> L-Glutamine. L-Glutamine + H2O <=> L-Glutamate + Ammonia (R00256, EC 3.5.1.2, 6.3.5.5). Catalysed by glutaminase: BLM15_08450; carbamoyl-phosphate synthase large subunit: BLM15_00670; carbamoyl-phosphate synthase small subunit: BLM15_00765; phosphoribosylformylglycinamidine synthase subunit PurQ / glutaminase: BLM15_21745.
* L-Proline <=> (S)-1-Pyrroline-5-carboxylate. L-Proline + NAD+ <=> (S)-1-Pyrroline-5-carboxylate + NADH + H+ (R01248, EC 1.5.1.2). Catalysed by pyrroline-5-carboxylate reductase: BLM15_00470.
* L-Proline <=> (S)-1-Pyrroline-5-carboxylate. L-Proline + NADP+ <=> (S)-1-Pyrroline-5-carboxylate + NADPH + H+ (R01251, EC 1.5.1.2). Catalysed by pyrroline-5-carboxylate reductase: BLM15_00470.
* L-Proline <=> (S)-1-Pyrroline-5-carboxylate. L-Proline + Quinone <=> (S)-1-Pyrroline-5-carboxylate + Hydroquinone (R01253, EC 1.5.5.2). Catalysed by RHH-type transcriptional regulator, proline utilization regulon repressor / proline dehydrogenase / delta 1-pyrroline-5-carboxylate dehydrogenase: BLM15_27725.
* ATP + Glycerol <=> ADP + sn-Glycerol 3-phosphate (R00847, EC 2.7.1.30). Catalysed by glycerol kinase: BLM15_09080.
* Links D-Glyceraldehyde and D-Glycerate. D-Glyceraldehyde + NAD+ + H2O <=> D-Glycerate + NADH + H+ (R01752, EC 1.2.1.3). Catalysed by aldehyde dehydrogenase (NAD+): BLM15_09405, BLM15_11325, BLM15_13615, BLM15_16950.
* CDP-diacylglycerol <=> Phosphatidylserine. CDP-diacylglycerol + L-Serine <=> CMP + Phosphatidylserine (R01800, EC 2.7.8.8). Catalysed by CDP-diacylglycerol---serine O-phosphatidyltransferase: BLM15_11060.
* Phosphatidylserine <=> Phosphatidylethanolamine. Phosphatidylserine <=> Phosphatidylethanolamine + CO2 (R02055, EC 4.1.1.65). Catalysed by phosphatidylserine decarboxylase: BLM15_11065.
* Phosphatidate <=> CDP-diacylglycerol. CTP + Phosphatidate <=> Diphosphate + CDP-diacylglycerol (R01799, EC 2.7.7.41). Catalysed by phosphatidate cytidylyltransferase: BLM15_05670, BLM15_11420.
* CDP-diacylglycerol <=> Phosphatidylcholine. CDP-diacylglycerol + Choline <=> CMP + Phosphatidylcholine (R05794, EC 2.7.8.24). Catalysed by phosphatidylcholine synthase: BLM15_04025.
* Phosphatidate <=> 1-Acyl-sn-glycerol 3-phosphate. Phosphatidate + CoA <=> 1-Acyl-sn-glycerol 3-phosphate + Acyl-CoA (R02241, EC 2.3.1.51). Catalysed by 1-acyl-sn-glycerol-3-phosphate acyltransferase: BLM15_27175.
* Phosphatidylethanolamine <=> Phosphatidyl-N-methylethanolamine. S-Adenosyl-L-methionine + Phosphatidylethanolamine <=> S-Adenosyl-L-homocysteine + Phosphatidyl-N-methylethanolamine (R02056, EC 2.1.1.17). Catalysed by phosphatidylethanolamine/phosphatidyl-N-methylethanolamine N-methyltransferase: BLM15_20270, BLM15_25395.
* Phosphatidyl-N-methylethanolamine <=> Phosphatidyl-N-dimethylethanolamine. S-Adenosyl-L-methionine + Phosphatidyl-N-methylethanolamine <=> S-Adenosyl-L-homocysteine + Phosphatidyl-N-dimethylethanolamine (R03424, EC 2.1.1.71). Catalysed by phosphatidylethanolamine/phosphatidyl-N-methylethanolamine N-methyltransferase: BLM15_20270, BLM15_25395.
* Phosphatidyl-N-dimethylethanolamine <=> Phosphatidylcholine. S-Adenosyl-L-methionine + Phosphatidyl-N-dimethylethanolamine <=> S-Adenosyl-L-homocysteine + Phosphatidylcholine (R01320, EC 2.1.1.71). Catalysed by phosphatidylethanolamine/phosphatidyl-N-methylethanolamine N-methyltransferase: BLM15_20270, BLM15_25395.
* ADP <=> ATP. ATP + NDP <=> ADP + Nucleoside triphosphate (R00331, EC 2.7.4.6). Catalysed by nucleoside-diphosphate kinase: BLM15_08365.
* L-Ornithine <=> L-Glutamate 5-semialdehyde. L-Ornithine + 2-Oxoglutarate <=> L-Glutamate 5-semialdehyde + L-Glutamate (R00667, EC 2.6.1.13). Catalysed by ornithine--oxo-acid transaminase: BLM15_11570.
* L-Glutamate 5-semialdehyde <=> L-Glutamyl 5-phosphate. L-Glutamate 5-semialdehyde + Orthophosphate + NADP+ <=> L-Glutamyl 5-phosphate + NADPH + H+ (R03313, EC 1.2.1.41). Catalysed by glutamate-5-semialdehyde dehydrogenase: BLM15_23330.
* N-Acetyl-L-glutamate 5-semialdehyde <=> N-Acetyl-L-glutamate 5-phosphate. N-Acetyl-L-glutamate 5-semialdehyde + Orthophosphate + NADP+ <=> N-Acetyl-L-glutamate 5-phosphate + NADPH + H+ (R03443, EC 1.2.1.38). Catalysed by N-acetyl-gamma-glutamyl-phosphate reductase: BLM15_09195, BLM15_24540.
* L-Ornithine <=> Putrescine. L-Ornithine <=> Putrescine + CO2 (R00670, EC 4.1.1.17). Catalysed by ornithine decarboxylase: BLM15_26730.
